Phospholipid Biosynthesis CL(10:0/18:1(11Z)/18:1(9Z)/24:0) (PW757274)

Organism: Escherichia coli
Category: Metabolic

Description
Phospholipids are membrane components in E. coli. The major phospholipids of E. coli are phosphatidylethanolamine, phosphatidylglycerol and cardiolipin. All phospholipids contain sn-glycerol-3-phosphate esterified with fatty acids at the sn-1 and sn-2 positions. The reaction starts from a glycerone phosphate (dihydroxyacetone phosphate) produced in glycolysis. The glycerone phosphate is transformed to a sn-glycerol 3-phosphate (glycerol 3 phosphate) by NADPH driven glycerol-3-phosphate dehydrogenase. Sn-glycerol 3-phosphate is transformed to a 1-acyl-sn-glycerol 3-phosphate(1-oleyl-2-lyso-phosphatidate , 1-palmitoylglycerol 3-phosphate , 1-stearoyl-sn-glycerol 3-phosphate). This can be achieve by a sn-glycerol-3-phosphate 1-0-acyltransferase that interacts either with a long-chain acyl-CoA or with an acyl-[acp]. The 1-acyl-sn-glycerol 3-phosphate is transformed into a 1,2-diacyl-sn-glycerol 3-phosphate through a 1-acylglycerol-3-phosphate O-acyltransferase. This compound is then converted into a CPD-diacylglycerol through a CTP (phosphatidate cytididyltransferase. CPD-diacylglycerol can be transformed either to a L-1-phosphatidylserine or a L-1-phosphatidylglycerol-phosphate through a phosphatidylserine synthase or a phosphatidylglycerophosphate synthase respectively. The L-1-phosphatidylserine transforms into L-1-phosphatidylethanolamine through a phosphatidylserine decarboxylase, o the other hand L-1-phosphatidylglycerol-phosphate gets transformed into a L-1-phosphatidyl-glycerol through a phosphatidylglycerophosphatase. These 2 products combines produce a cardiolipin and a ethanolamine. The L-1 phosphatidyl-glycerol can also interact with cardiolipin synthase resulting in a glycerol and a cardiolipin.

References
PMID 26443744